One subsystem of iML1515_trimmed_acetate_fva99 (PhysiCelldFBA/dfba_sbml_models), a genome-scale metabolic model of Escherichia coli str. K-12 substr. MG1655: 5 reactions and 4 genes.
The model file names no subsystems; reactions are grouped by the subsystem or pathway that their identifiers have in BiGG, VMH, KEGG or MetaCyc, so a group may be only a fragment of its pathway.

1. Glycerate kinase, EC 2.7.1.31
   ATP + (R)-Glycerate => 3-Phospho-D-glycerate + ADP + H+  (cytosol)
   Genes: glxK

2. Dehydroglycine Hydratase
   Dehydroglycine + H2O + H+ => Glyoxylate + Ammonium  (cytosol)
   Genes: none (spontaneous)

3. Glyoxalate carboligase, EC 4.1.1.47
   2 Glyoxylate + H+ => 2-Hydroxy-3-oxopropanoate + CO2  (cytosol)
   Genes: gcl

4. Glycolate dehydrogenase (NAD), EC 1.1.1.79, 1.1.1.26, 1.1.1.29
   Glyoxylate + H+ + NADH => Glycolate + NAD+  (cytosol)
   Genes: ghrB or ghrA

5. Glycolate dehydrogenase (NADP), EC 1.1.1.79
   Glyoxylate + H+ + NADPH => Glycolate + NADP+  (cytosol)
   Genes: ghrA or ghrB

Genes: gcl, ghrB, ghrA, glxK

Subsystem: Glyoxylate Metabolism